1950664.0 (lanl/friendlyNets): Arginine and proline metabolism
Organism: Bacteroidales bacterium UBA5918
18 reactions and 11 genes.
The model file names no subsystems; reactions are grouped by the subsystem or pathway that their identifiers have in BiGG, VMH, KEGG or MetaCyc, so a group may be only a fragment of its pathway.

1. ATP:L-glutamate 5-phosphotransferase (rxn00179_c0), EC 2.7.2.11
   L-Glutamate + ATP → L-Glutamyl 5-phosphate + ADP  (cytosol)
   Genes: MDA3822493.1

2. L-glutamate-5-semialdehyde:NADP+ 5-oxidoreductase (phosphorylating) (rxn02373_c0), EC 1.2.1.41
   NADPH + H+ + L-Glutamyl 5-phosphate → L-Glutamate5-semialdehyde + NADP + Phosphate  (cytosol)
   Genes: MDA3821546.1 or MDA3824273.1

3. L-glutamate 5-semialdehyde dehydratase (spontaneous) (rxn02374_c0)
   L-Glutamate5-semialdehyde → H2O + H+ + 1-Pyrroline-5-carboxylate  (cytosol)

4. L-Proline:NADP+ 5-oxidoreductase (rxn00931_c0), EC 1.5.1.2
   NADP + L-Proline ⇌ 1-Pyrroline-5-carboxylate + NADPH + 2 H+  (cytosol)
   Genes: MDA3822490.1

5. L-Proline:NAD+ 5-oxidoreductase (rxn00929_c0), EC 1.5.1.2
   NAD + L-Proline ⇌ NADH + 2 H+ + 1-Pyrroline-5-carboxylate  (cytosol)
   Genes: MDA3822490.1

6. L-Ornithine:2-oxo-acid aminotransferase (rxn00467_c0), EC 2.6.1.13
   L-Glutamate + L-Glutamate5-semialdehyde → 2-Oxoglutarate + Ornithine  (cytosol)

7. L-ornithine ammonia-lyase (cyclizing; L-proline-forming) (rxn00471_c0), EC 4.3.1.12
   Ornithine → NH3 + L-Proline  (cytosol)
   Genes: MDA3823944.1

8. N2-Acetyl-L-ornithine amidohydrolase (rxn00469_c0), EC 3.5.1.14, 3.5.1.16
   N-Acetylornithine + H2O ⇌ Acetate + Ornithine  (cytosol)
   Genes: MDA3823618.1

9. N-acetyl-L-citrulline amidohydrolase (rxn15972_c0), EC 3.5.1.16
   N-Acetyl-L-citrulline + H2O ⇌ Acetate + Citrulline  (cytosol)
   Genes: MDA3823618.1

10. L-ornithine carboxy-lyase (putrescine-forming) (rxn00470_c0), EC 4.1.1.17
   Ornithine + H+ → CO2 + Putrescine  (cytosol)

11. carboxyspermidine:NADP+ oxidoreductase (rxn15947_c0), EC 1.5.1.-, 1.5.1.43
   NADPH + H+ + Putrescine + L-Aspartate4-semialdehyde → H2O + NADP + (2S)-2-amino-5-[(3-aminopropyl)amino]pentanoate  (cytosol)

12. carboxyspermidine carboxy-lyase (spermidine-forming) (rxn15949_c0), EC 4.1.1.-, 4.1.1.96
   (2S)-2-amino-5-[(3-aminopropyl)amino]pentanoate + H+ → CO2 + Spermidine  (cytosol)

13. Acetyl-CoA:L-glutamate N-acetyltransferase (rxn00192_c0), EC 2.3.1.1
   Acetyl-CoA + L-Glutamate → N-Acetyl-L-glutamate + CoA + H+  (cytosol)
   Genes: MDA3822043.1

14. L-Arginine iminohydrolase (rxn00395_c0), EC 3.5.3.6
   H2O + L-Arginine → Citrulline + NH3  (cytosol)
   Genes: MDA3823961.1

15. L-arginine carboxy-lyase (agmatine-forming) (rxn00405_c0), EC 4.1.1.19
   L-Arginine + H+ → Agmatine + CO2  (cytosol)
   Genes: MDA3822451.1

16. Agmatine amidinohydrolase (rxn00858_c0), EC 3.5.3.11
   H2O + Agmatine → Urea + Putrescine  (cytosol)
   Genes: MDA3822452.1

17. 4-Aminobutyraldehyde:NAD+ oxidoreductase (rxn01459_c0), EC 1.2.1.3
   4-Aminobutanal + H2O + NADP → GABA + NADPH + 2 H+  (cytosol)
   Genes: MDA3824290.1

18. 4-aminobutanal:NAD+ 1-oxidoreductase (rxn01851_c0), EC 1.2.1.-, 1.2.1.19, 1.2.1.3
   H2O + NAD + 4-Aminobutanal → NADH + 2 H+ + GABA  (cytosol)
   Genes: MDA3824290.1